Organism: Rattus norvegicus
Category: Metabolic

## Description
A triglyceride (TG, triacylglycerol, TAG, or triacylglyceride) is an ester derived from glycerol and three fatty acids. Triglycerides are the main constituents of body fat in humans and other animals, as well as vegetable fat. They are also present in the blood to enable the bidirectional transference of adipose fat and blood glucose from the liver, and are a major component of human skin oils (Wikipedia). De novo biosynthesis of triglycerides is also known as the phosphatidic acid pathway, and it is mainly associated with the liver and adipose tissue. All membrane-localized enzymes are coloured dark green in the image. First, dihydroxyacetone phosphate (or glycerone phosphate) from glycolysis is used by the cytosolic enzyme glycerol-3-phosphate dehydrogenase [NAD(+)] to synthesize sn-glycerol 3-phosphate. Second, the mitochondrial outer membrane enzyme glycerol-3-phosphate acyltransferase esterifies an acyl-group to the sn-1 position of sn-glycerol 3-phosphate to form 1-acyl-sn-glycerol 3-phosphate (lysophosphatidic acid or LPA). The next three steps are localized to the endoplasmic reticulum membrane. The enzyme 1-acyl-sn-glycerol-3-phosphate acyltransferase converts LPA into phosphatidic acid (1,2-diacyl-sn-glycerol 3-phosphate) by esterifying an acyl-group to the sn-2 position of the glycerol backbone. Next, magnesium-dependent phosphatidate phosphatase catalyzes the conversion of phosphatidic acid into diacylglycerol. Last, the enzyme diacylglycerol O-acyltransferase synthesizes triacylglycerol from diacylglycerol and a fatty acyl-CoA.

## Reactions
1. NADH + Dihydroxyacetone phosphate + Hydrogen Ion => NAD + Glycerol 3-phosphate; catalyst: Glycerol-3-phosphate dehydrogenase [NAD(+)], cytoplasmic (Gpd1l)
2. Oleoyl-CoA + Glycerol 3-phosphate => Coenzyme A + LPA(18:1(9Z)/0:0); catalyst: Glycerol-3-phosphate acyltransferase 2, mitochondrial (Gpat2)
3. Transport: LPA(18:1(9Z)/0:0) [Mitochondrial Outer Membrane] => LPA(18:1(9Z)/0:0) [Endoplasmic Reticulum Membrane]
4. LPA(18:1(9Z)/0:0) + alpha-Linolenoyl-CoA => Coenzyme A + PA(18:1(9Z)/18:3(9Z,12Z,15Z)); catalyst: 1-acylglycerol-3-phosphate O-acyltransferase 1
5. Water + PA(18:1(9Z)/18:3(9Z,12Z,15Z)) => DG(18:1(9Z)/18:3(9Z,12Z,15Z)/0:0) + Phosphate; catalyst: Lipin 2
6. DG(18:1(9Z)/18:3(9Z,12Z,15Z)/0:0) + Meadoyl-CoA => Coenzyme A + TG(18:1(9Z)/18:3(9Z,12Z,15Z)/20:3(5Z,8Z,11Z)); catalyst: Diacylglycerol O-acyltransferase (Dgat1)

## Linked pathways
Glycolysis via Dihydroxyacetone phosphate

## Proteins
Glycerol-3-phosphate dehydrogenase [NAD(+)] (Gpd1l, D3ZAP9); Glycerol-3-phosphate acyltransferase 2, mitochondrial (Gpat2, D3ZI76); 1-acylglycerol-3-phosphate O-acyltransferase 1; Lipin 2; Diacylglycerol O-acyltransferase 1 (Dgat1, Q9ERM3)

## Metabolites
Coenzyme A; DG(18:1(9Z)/18:3(9Z,12Z,15Z)/0:0); Dihydroxyacetone phosphate; Glycerol 3-phosphate; Hydrogen Ion; LPA(18:1(9Z)/0:0); Meadoyl-CoA; NAD; NADH; Oleoyl-CoA; PA(18:1(9Z)/18:3(9Z,12Z,15Z)); Phosphate; TG(18:1(9Z)/18:3(9Z,12Z,15Z)/20:3(5Z,8Z,11Z)); Water; alpha-Linolenoyl-CoA

Pathway: De Novo Triacylglycerol Biosynthesis TG(18:1(9Z)/18:3(9Z,12Z,15Z)/20:3(5Z,8Z,11Z)) (SMP0090466, PW091486)